One subsystem of SRR9274852.asm1 (Gibbons-Lab/2021_microbiome_course_data), a genome-scale metabolic model of an organism or community that the file does not name: 28 reactions and 32 genes.
The model file names no subsystems; reactions are grouped by the subsystem or pathway that their identifiers have in BiGG, VMH, KEGG or MetaCyc, so a group may be only a fragment of its pathway.

1. Adenylosuccinate synthase, EC 6.3.4.4
   L-Aspartate + GTP + IMP => N6-(1,2-Dicarboxyethyl)-AMP + GDP + 2 H+ + Phosphate  (cytosol)
   Genes: k141_41_105

2. Adenylsuccinate lyase, EC 4.3.2.2
   N6-(1,2-Dicarboxyethyl)-AMP <=> AMP + Fumarate  (cytosol)
   Genes: k141_23_70 or k141_24_36

3. Adenylosuccinate lyase, EC 4.3.2.2
   (S)-2-[5-Amino-1-(5-phospho-D-ribosyl)imidazole-4-carboxamido]succinate <=> 5-Amino-1-(5-Phospho-D-ribosyl)imidazole-4-carboxamide + Fumarate  (cytosol)
   Genes: k141_23_70 or k141_24_36

4. Phosphoribosylaminoimidazolecarboxamide formyltransferase, EC 2.1.2.3
   10-Formyltetrahydrofolate + 5-Amino-1-(5-Phospho-D-ribosyl)imidazole-4-carboxamide <=> 5-Formamido-1-(5-phospho-D-ribosyl)imidazole-4-carboxamide + 5,6,7,8-Tetrahydrofolate  (cytosol)
   Genes: k141_31_57

5. IMP cyclohydrolase, EC 2.1.2.3, 3.5.4.10
   H2O + IMP <=> 5-Formamido-1-(5-phospho-D-ribosyl)imidazole-4-carboxamide  (cytosol)
   Genes: k141_31_57

6. Phosphoribosylglycinamide formyltransferase, EC 2.1.2.2
   10-Formyltetrahydrofolate + N1-(5-Phospho-D-ribosyl)glycinamide <=> N2-Formyl-N1-(5-phospho-D-ribosyl)glycinamide + H+ + 5,6,7,8-Tetrahydrofolate  (cytosol)
   Genes: k141_18_12 or k141_18_31

7. Phosphoribosylformylglycinamidine synthase, EC 6.3.5.3
   ATP + N2-Formyl-N1-(5-phospho-D-ribosyl)glycinamide + L-Glutamine + H2O => ADP + 2-(Formamido)-N1-(5-phospho-D-ribosyl)acetamidine + L-Glutamate + 2 H+ + Phosphate  (cytosol)
   Genes: k141_18_14

8. Phosphoribosylaminoimidazole synthase, EC 6.3.3.1
   ATP + 2-(Formamido)-N1-(5-phospho-D-ribosyl)acetamidine => ADP + 5-amino-1-(5-phospho-D-ribosyl)imidazole + H+ + Phosphate  (cytosol)
   Genes: k141_18_30 or k141_18_31

9. Phosphoribosylaminoimidazole carboxylase, EC 6.3.4.18
   5-amino-1-(5-phospho-D-ribosyl)imidazole + ATP + Bicarbonate => 5-phosphoribosyl-5-carboxyaminoimidazole + ADP + H+ + Phosphate  (cytosol)
   Genes: k141_18_37 or k141_18_38

10. Phosphoribosylaminoimidazole carboxylase (mutase rxn), EC 5.4.99.18
   5-amino-1-(5-phospho-D-ribosyl)imidazole-4-carboxylate <=> 5-phosphoribosyl-5-carboxyaminoimidazole  (cytosol)
   Genes: k141_18_38

11. Fumarate dependent DHORD, EC 1.3.98.1
   (S)-Dihydroorotate + Fumarate => Orotate + Succinate  (cytosol)
   Genes: k141_27_33

12. Orotate phosphoribosyltransferase, EC 2.4.2.10
   Orotidine 5'-phosphate + Diphosphate <=> Orotate + 5-Phospho-alpha-D-ribose 1-diphosphate  (cytosol)
   Genes: k141_31_61 or k141_37_22

13. Glutamine phosphoribosyldiphosphate amidotransferase, EC 2.4.2.14
   L-Glutamine + H2O + 5-Phospho-alpha-D-ribose 1-diphosphate => L-Glutamate + Diphosphate + 5-Phospho-beta-D-ribosylamine  (cytosol)
   Genes: k141_18_29

14. Phosphoribosylglycinamide synthase, EC 6.3.4.13
   ATP + Glycine + 5-Phospho-beta-D-ribosylamine <=> ADP + N1-(5-Phospho-D-ribosyl)glycinamide + H+ + Phosphate  (cytosol)
   Genes: k141_18_31

15. GAR transformylase-T, EC 2.1.2.-
   ATP + Formate + N1-(5-Phospho-D-ribosyl)glycinamide => ADP + N2-Formyl-N1-(5-phospho-D-ribosyl)glycinamide + H+ + Phosphate  (cytosol)
   Genes: k141_18_12

16. Aspartate carbamoyltransferase, EC 2.1.3.2
   L-Aspartate + Carbamoyl phosphate => N-Carbamoyl-L-aspartate + H+ + Phosphate  (cytosol)
   Genes: k141_37_16 or k141_46_59 or (k141_37_16 and k141_37_17)

17. Dihydroorotase, EC 3.5.2.3
   (S)-Dihydroorotate + H2O <=> N-Carbamoyl-L-aspartate + H+  (cytosol)
   Genes: k141_37_16 or k141_37_18

18. CTP synthase (glutamine), EC 6.3.4.2
   ATP + L-Glutamine + H2O + UTP => ADP + CTP + L-Glutamate + 2 H+ + Phosphate  (cytosol)
   Genes: k141_34_61

19. Dihydoorotic acid dehydrogenase (quinone8)
   (S)-Dihydroorotate + Ubiquinone-8 => Orotate + Ubiquinol-8  (cytosol)
   Genes: k141_27_33 or k141_37_21

20. Dihydroorotic acid (menaquinone-8)
   (S)-Dihydroorotate + Menaquinone 8 => Menaquinol 8 + Orotate  (cytosol)
   Genes: k141_27_33 or k141_37_21 or (k141_37_20 and k141_37_21)

21. Dihydoorotic acid dehydrogenase  irreversible, EC 1.3.99.11
   (S)-Dihydroorotate + O2 => Hydrogen peroxide + Orotate  (cytosol)
   Genes: k141_37_20 and k141_37_21

22. IMP dehydrogenase, EC 1.1.1.205
   H2O + IMP + Nicotinamide adenine dinucleotide => H+ + Nicotinamide adenine dinucleotide - reduced + Xanthosine 5'-phosphate  (cytosol)
   Genes: k141_31_115 or k141_42_50 or (k141_31_115 and k141_42_50)

23. GMP synthase, EC 6.3.5.2
   ATP + Ammonium + Xanthosine 5'-phosphate => AMP + GMP + 2 H+ + Diphosphate  (cytosol)
   Genes: k141_14_60 or k141_25_3

24. Guanylate kinase  GMPdATP, EC 2.7.4.8
   DATP + GMP <=> DADP + GDP  (cytosol)
   Genes: k141_46_57

25. GMP synthase, EC 6.3.5.2
   ATP + L-Glutamine + H2O + Xanthosine 5'-phosphate => AMP + L-Glutamate + GMP + 2 H+ + Diphosphate  (cytosol)
   Genes: k141_14_60 or k141_25_3

26. Orotidine-5'-phosphate decarboxylase, EC 4.1.1.23
   H+ + Orotidine 5'-phosphate => CO2 + UMP  (cytosol)
   Genes: k141_37_19 or k141_37_22

27. Phosphoribosylaminoimidazolesuccinocarboxamide synthase, EC 6.3.2.6
   5-amino-1-(5-phospho-D-ribosyl)imidazole-4-carboxylate + L-Aspartate + ATP => (S)-2-[5-Amino-1-(5-phospho-D-ribosyl)imidazole-4-carboxamido]succinate + ADP + H+ + Phosphate  (cytosol)
   Genes: k141_18_13

28. YUMP synthetase
   Alpha-D-Ribose 5-phosphate + Uracil <=> H2O + Pseudouridine 5 phosphate  (cytosol)
   Genes: k141_17_64 or k141_29_2 or k141_31_54 or (k141_31_54 and k141_46_5)

Subsystem: Purine and Pyrimidine Biosynthesis